One subsystem of EMBL GEMs Actinomyces oris T14V, a genome-scale metabolic model of Actinomyces oris T14V: 8 reactions and 10 genes.
The model file names no subsystems; reactions are grouped by the subsystem or pathway that their identifiers have in BiGG, VMH, KEGG or MetaCyc, so a group may be only a fragment of its pathway.

1. D-serine dehydrogenase
   NADP+ + D-Serine ⇌ 2-Aminomalonate semialdehyde + H+ + NADPH  (cytosol)
   Genes: WP_060957640.1

2. L-serine dehydrogenase, EC 1.1.1.276
   NADP+ + L-Serine ⇌ 2-Aminomalonate semialdehyde + H+ + NADPH  (cytosol)
   Genes: WP_060956832.1 or WP_060957640.1

3. Phosphoglycerate dehydrogenase, EC 1.1.1.95
   3-Phospho-D-glycerate + NAD+ → 3-Phosphohydroxypyruvate + H+ + NADH  (cytosol)
   Genes: WP_010612931.1

4. Phosphoserine transaminase, EC 2.6.1.52
   3-Phosphohydroxypyruvate + L-Glutamate → 2-Oxoglutarate + O-Phospho-L-serine  (cytosol)
   Genes: WP_060957094.1

5. Phosphoserine phosphatase (L-serine), EC 3.1.3.3
   H2O + O-Phospho-L-serine → Phosphate + L-Serine  (cytosol)
   Genes: WP_060956893.1 or WP_060958023.1

6. Glycine hydroxymethyltransferase, reversible, EC 2.1.2.1
   L-Serine + 5,6,7,8-Tetrahydrofolate ⇌ Glycine + H2O + 5,10-Methylenetetrahydrofolate  (cytosol)
   Genes: WP_060956567.1

7. L-serine deaminase, EC 4.3.1.19
   L-Serine → Ammonium + Pyruvate  (cytosol)
   Genes: WP_060957299.1 or WP_081093077.1 or WP_081093109.1

8. D-serine deaminase, EC 4.3.1.18
   D-Serine → Ammonium + Pyruvate  (cytosol)
   Genes: WP_081093077.1

Subsystem: Glycine and Serine Metabolism